Organism: Eikenella corrodens ATCC 23834
Category: Metabolic
Propagated by homology from PW001802

## Summary
Phospholipids are membrane components in E. coli. The major phospholipids of E. coli are phosphatidylethanolamine, phosphatidylglycerol, and cardiolipin. All phospholipids contain sn-glycerol-3-phosphate esterified with fatty acids at the sn-1 and sn-2 positions. The reaction starts from a glycerone phosphate (dihydroxyacetone phosphate) produced in glycolysis. The glycerone phosphate is transformed into an sn-glycerol 3-phosphate (glycerol 3 phosphate) by NADPH-driven glycerol-3-phosphate dehydrogenase. sn-Glycerol 3-phosphate is transformed to a 1-acyl-sn-glycerol 3-phosphate (lysophosphatidic acid). This can be achieved by an sn-glycerol-3-phosphate acyltransferase that interacts either with a long-chain acyl-CoA or with an acyl-[acp]. The 1-acyl-sn-glycerol 3-phosphate is transformed into a 1,2-diacyl-sn-glycerol 3-phosphate (phosphatidic acid) through a 1-acylglycerol-3-phosphate O-acyltransferase. This compound is then converted into a CPD-diacylglycerol through a CTP phosphatidate cytididyltransferase. CPD-diacylglycerol can be transformed either into an L-1-phosphatidylserine or an L-1-phosphatidylglycerol-phosphate through a phosphatidylserine synthase or a phosphatidylglycerophosphate synthase, respectively. The L-1-phosphatidylserine transforms into L-1-phosphatidylethanolamine through a phosphatidylserine decarboxylase. On the other hand, L-1-phosphatidylglycerol-phosphate gets transformed into an L-1-phosphatidyl-glycerol through a phosphatidylglycerophosphatase. These 2 products combine to produce a cardiolipin and an ethanolamine. The L-1 phosphatidyl-glycerol can also interact with cardiolipin synthase resulting in a glycerol and a cardiolipin.

## Reactions among these elements
1. 2 PG(14:0/18:0) => Glycerol + CL(14:0/18:0/14:0/18:0); catalysed by cardiolipin synthase
2. PA(14:0/18:0) + Hydrogen Ion + Cytidine triphosphate => Pyrophosphate + CDP-DG(14:0/18:0); catalysed by Phosphatidate cytidylyltransferase
3. CDP-DG(14:0/18:0) + Glycerol 3-phosphate => PGP(14:0/18:0) + Hydrogen Ion + Cytidine monophosphate; catalysed by CDP-diacylglycerol--glycerol-3-phosphate 3-phosphatidyltransferase

## Proteins
Glycerol-3-phosphate dehydrogenase [NAD(P)+]; Phosphatidate cytidylyltransferase; Cardiolipin synthase; Phosphatidylserine decarboxylase proenzyme; CDP-diacylglycerol--glycerol-3-phosphate 3-phosphatidyltransferase; O-antigen polymerase; Phosphatidylglycerophosphatase A; Pyruvate dehydrogenase

## Genes in the diagram
gpsA, EIKCOROL_02568, EIKCOROL_00369, cdsA, EIKCOROL_02555, psd, pgsA, EIKCOROL_02468, pgpA, EIKCOROL_00735

## Metabolites
acyl-[acp] ; a holo-[acyl-carrier protein]; Carbon dioxide; CDP-DG(14:0/18:0); CL(14:0/18:0/14:0/18:0); Coenzyme A; Cytidine monophosphate; Cytidine triphosphate; Dihydroxyacetone phosphate; Ethanolamine; Glycerol; Glycerol 3-phosphate; Hydrogen Ion; L-Serine; LysoPA(14:0/0:0); NADP; NADPH; PA(14:0/18:0); PE(14:0/18:0); PG(14:0/18:0); PGP(14:0/18:0); Phosphate; Protein; PS(14:0/18:0); Pyrophosphate; Stearoyl-CoA; Tetradecanoyl-CoA ; Water

Pathway: Phospholipid Biosynthesis CL(14:0/18:0/14:0/18:0) (PW672153)